Naphthalene degradation in Amycolatopsis methanolica 239
Subsystem of KBase model GCF_000739085.1, a genome-scale metabolic model of Amycolatopsis methanolica 239. It holds 3 reactions and 2 genes.
The model file names no subsystems; reactions are grouped by the subsystem or pathway that their identifiers have in BiGG, VMH, KEGG or MetaCyc, so a group may be only a fragment of its pathway.

- NADH + O2 + 2 H+ + 3-Methylsalicylate → H2O + NAD + CO2 + 3-Methylcatechol in the cytosol. salicylate,NADH:oxygen oxidoreductase (1-hydroxylating,decarboxylating) (EC 1.14.13.1), encoded by AMETH_RS26425 and AMETH_RS15550.
- NADH + O2 + 2 H+ + m-Cresotic acid → H2O + NAD + CO2 + 4-Methylcatechol in the cytosol. salicylate,NADH:oxygen oxidoreductase (1-hydroxylating,decarboxylating) (EC 1.14.13.1), encoded by AMETH_RS26425 and AMETH_RS15550.
- NADH + O2 + 2 H+ + 4-Hydroxymethylsalicylate → H2O + NAD + CO2 + 4-Hydroxymethylcatechol in the cytosol. salicylate,NADH:oxygen oxidoreductase (1-hydroxylating,decarboxylating) (EC 1.14.13.1), encoded by AMETH_RS26425 and AMETH_RS15550.